78346.15 (emmamglass/ProbioticsAndWomensHealth): alpha-Linolenic acid metabolism
Organism: Bifidobacterium ruminantium
3 reactions and 1 gene.
The model file names no subsystems; reactions are grouped by the subsystem or pathway that their identifiers have in BiGG, VMH, KEGG or MetaCyc, so a group may be only a fragment of its pathway.
The model names genes by KEGG entries, such as cdo:CDOO_09020. These are probably homologs, not this organism's own genes.

- FAD + OPC4-CoA ⇌ trans-2-Enoyl-OPC4-CoA + FADH2 in the cytosol. rxn07686 (EC 1.3.3.6), encoded by cdo:CDOO_09020.
- OPC8-CoA + FAD ⇌ trans-2-Enoyl-OPC8-CoA + FADH2 in the cytosol. rxn07678 (EC 1.3.3.6), encoded by cdo:CDOO_09020.
- OPC6-CoA + FAD ⇌ trans-2-Enoyl-OPC6-CoA + FADH2 in the cytosol. rxn07682 (EC 1.3.3.6), encoded by cdo:CDOO_09020.